One subsystem of SRR9220541.asm1 (Gibbons-Lab/2021_microbiome_course_data), a genome-scale metabolic model of an organism or community that the file does not name: 24 reactions and 37 genes.
The model file names no subsystems; reactions are grouped by the subsystem or pathway that their identifiers have in BiGG, VMH, KEGG or MetaCyc, so a group may be only a fragment of its pathway.

1. 3-deoxy-D-arabino-heptulosonate 7-phosphate synthetase, EC 2.5.1.54
   D-Erythrose 4-phosphate + H2O + Phosphoenolpyruvate -> 2-Dehydro-3-deoxy-D-arabino-heptonate 7-phosphate + Phosphate  (cytosol)
   Genes: k141_100_70 or k141_176_13 or k141_261_128

2. 3-dehydroquinate synthase, EC 4.2.3.4
   2-Dehydro-3-deoxy-D-arabino-heptonate 7-phosphate -> 3-Dehydroquinate + Phosphate  (cytosol)
   Genes: k141_173_9 or k141_185_46

3. 3-dehydroquinate dehydratase, irreversible, EC 4.2.1.10
   3-Dehydroquinate -> 3-Dehydroshikimate + H2O  (cytosol)
   Genes: k141_173_9 or k141_21_5 or k141_279_3 or k141_7_1

4. Shikimate dehydrogenase, EC 1.1.1.25, 1.1.1.282
   3-Dehydroshikimate + H+ + Nicotinamide adenine dinucleotide phosphate - reduced <-> Nicotinamide adenine dinucleotide phosphate + Shikimate  (cytosol)
   Genes: k141_173_9 or k141_204_45 or k141_279_4 or k141_45_7

5. Shikimate kinase, EC 2.7.1.71
   ATP + Shikimate -> ADP + H+ + Shikimate 5-phosphate  (cytosol)
   Genes: k141_173_9 or k141_185_46 or k141_185_47 or k141_256_40

6. 3-phosphoshikimate 1-carboxyvinyltransferase, EC 2.5.1.19
   Phosphoenolpyruvate + Shikimate 5-phosphate <-> 5-O-(1-Carboxyvinyl)-3-phosphoshikimate + Phosphate  (cytosol)
   Genes: k141_173_9

7. Chorismate synthase, EC 4.2.3.5
   5-O-(1-Carboxyvinyl)-3-phosphoshikimate -> Chorismate + Phosphate  (cytosol)
   Genes: k141_138_144

8. Anthranilate synthase, EC 4.1.3.27
   Chorismate + L-Glutamine -> Anthranilate + L-Glutamate + H+ + Pyruvate  (cytosol)
   Genes: k141_176_120 or k141_185_23 or k141_268_6 or k141_268_7 or (k141_176_120 and k141_185_23) or (k141_185_23 and k141_268_7) or (k141_242_67 and k141_268_7) or (k141_268_6 and k141_268_7)

9. Anthranilate phosphoribosyltransferase, EC 2.4.2.18
   Anthranilate + 5-Phospho-alpha-D-ribose 1-diphosphate -> Diphosphate + N-(5-Phospho-D-ribosyl)anthranilate  (cytosol)
   Genes: k141_268_6 or k141_268_7

10. Phosphoribosylanthranilate isomerase (irreversible), EC 5.3.1.24
   N-(5-Phospho-D-ribosyl)anthranilate -> 1-(2-Carboxyphenylamino)-1-deoxy-D-ribulose 5-phosphate  (cytosol)
   Genes: k141_242_66 or k141_268_5

11. Indole-3-glycerol-phosphate synthase, EC 4.1.1.48
   1-(2-Carboxyphenylamino)-1-deoxy-D-ribulose 5-phosphate + H+ -> C'-(3-Indolyl)-glycerol 3-phosphate + CO2 + H2O  (cytosol)
   Genes: k141_185_23 or k141_268_5

12. Tryptophan synthase (indoleglycerol phosphate), EC 4.2.1.20
   C'-(3-Indolyl)-glycerol 3-phosphate + L-Serine -> Glyceraldehyde 3-phosphate + H2O + L-Tryptophan  (cytosol)
   Genes: k141_268_3 or k141_268_4 or (k141_268_3 and k141_268_4)

13. Tryptophanase (L-tryptophan), EC 4.1.99.1
   H2O + L-Tryptophan <-> Indole + Ammonium + Pyruvate  (cytosol)
   Genes: k141_267_2

14. Tryptophan synthase (indole), EC 4.2.1.122, 4.2.1.20
   Indole + L-Serine -> H2O + L-Tryptophan  (cytosol)
   Genes: k141_268_4 or (k141_268_3 and k141_268_4)

15. Tryptophan synthase (indoleglycerol phosphate), EC 4.1.2.8, 4.2.1.20
   C'-(3-Indolyl)-glycerol 3-phosphate -> Glyceraldehyde 3-phosphate + Indole  (cytosol)
   Genes: k141_268_3 or k141_268_4 or (k141_268_3 and k141_268_4)

16. Phenylalanine transaminase, EC 2.6.1.1, 2.6.1.5, 2.6.1.57, 2.6.1.9
   2-Oxoglutarate + L-Phenylalanine <-> L-Glutamate + Phenylpyruvate  (cytosol)
   Genes: k141_112_19 or k141_138_103 or k141_154_4 or k141_18_20 or k141_242_69 or k141_249_27 or k141_279_75 or k141_280_60 or k141_2_28 or k141_63_6

17. Tyrosine transaminase, EC 2.6.1.1, 2.6.1.5, 2.6.1.57, 2.6.1.9
   2-Oxoglutarate + L-Tyrosine <-> 3-(4-Hydroxyphenyl)pyruvate + L-Glutamate  (cytosol)
   Genes: k141_112_19 or k141_138_103 or k141_154_4 or k141_18_20 or k141_242_69 or k141_249_27 or k141_279_75 or k141_280_60 or k141_2_28 or k141_63_6

18. Tyrosine transaminase  irreversible, EC 2.6.1.1, 2.6.1.5, 2.6.1.57, 2.6.1.9
   3-(4-Hydroxyphenyl)pyruvate + L-Glutamate -> 2-Oxoglutarate + L-Tyrosine  (cytosol)
   Genes: k141_112_19 or k141_249_27

19. Chorismate mutase, EC 5.4.99.5
   Chorismate -> Prephenate  (cytosol)
   Genes: k141_100_71 or k141_100_72

20. Prephenate dehydrogenase, EC 1.3.1.12
   Nicotinamide adenine dinucleotide + Prephenate -> 3-(4-Hydroxyphenyl)pyruvate + CO2 + Nicotinamide adenine dinucleotide - reduced  (cytosol)
   Genes: k141_100_71

21. Prephenate dehydratase, EC 4.2.1.51, 4.2.1.91
   H+ + Prephenate -> CO2 + H2O + Phenylpyruvate  (cytosol)
   Genes: k141_100_72

22. Quinate dehydrogenase, EC 1.1.1.24, 1.1.1.282
   Nicotinamide adenine dinucleotide + Quinate -> 3-Dehydroquinate + H+ + Nicotinamide adenine dinucleotide - reduced  (cytosol)
   Genes: k141_279_4

23. Quinate dehydrogenase (NADP)
   Nicotinamide adenine dinucleotide phosphate + Quinate -> 3-Dehydroquinate + H+ + Nicotinamide adenine dinucleotide phosphate - reduced  (cytosol)
   Genes: k141_279_4

24. Phospho-L-tyrosine phosphatase (periplasmic)
   H2O + Phosphotyrosine -> Phosphate + L-Tyrosine  (periplasm)
   Genes: k141_112_17

Genes: k141_268_6, k141_268_7, k141_176_120, k141_185_23, k141_242_67, k141_100_71, k141_100_72, k141_138_144, k141_100_70, k141_176_13, k141_261_128, k141_173_9, k141_185_46, k141_21_5, k141_279_3, k141_7_1, k141_268_5, k141_112_19, k141_138_103, k141_154_4, k141_18_20, k141_242_69, k141_249_27, k141_279_75, k141_280_60, k141_2_28, k141_63_6, k141_242_66, k141_279_4, k141_204_45, k141_45_7, k141_185_47, k141_256_40, k141_267_2, k141_268_3, k141_268_4, k141_112_17

Subsystem: Tyrosine, Tryptophan, and Phenylalanine Metabolism